Alternate Carbon and Nitrogen source, Amines and Polyamines Metabolism in an organism or community that the file does not name
Subsystem of SRR9205666.asm1 (Gibbons-Lab/2021_microbiome_course_data), a genome-scale metabolic model of an organism or community that the file does not name. It holds 7 reactions and 2 genes.
The model file names no subsystems; reactions are grouped by the subsystem or pathway that their identifiers have in BiGG, VMH, KEGG or MetaCyc, so a group may be only a fragment of its pathway.

- Betaine aldehyde + H2O + NADP+ → Glycine betaine + 2 H+ + NADPH in the cytosol. Betaine-aldehyde dehydrogenase (EC 1.2.1.8), encoded by k141_71_73. Rhea 30067, 30068; KEGG R02566; MetaNetX MNXR96238.
- Choline sulfate + H2O → Choline + H+ + Sulfate in the cytosol. CHOLINE-SULFATASE-RXN (EC 3.1.6.6), encoded by k141_71_39. Rhea 20820, 20821; KEGG R01028; MetaNetX MNXR96704.
- L-Carnitine + NAD+ → 3 dehydrocarnitine + H+ + NADH in the cytosol. Carnitine 3 dehydrogenase, no gene assigned.
- 3 dehydrocarnitine + Succinyl-CoA → 3 dehydrocarnitine coenzyme A + Succinate in the cytosol. 3 oxoacid CoA transferase  Succinyl CoA dehydrocarnitine, no gene assigned.
- CoA + 3 dehydrocarnitine coenzyme A ⇌ Acetyl-CoA + Glycine betaine coenzyme A in the cytosol. Glycine betaine CoA C acetyltransferase, no gene assigned.
- Glycine betaine coenzyme A + H2O → CoA + Glycine betaine + H+ in the cytosol. Glycine betaine CoA thioesterase, no gene assigned.
- Gamma-glutamyl-gamma-butyraldehyde + H2O + NAD+ ⇌ Gamma-glutamyl-gamma aminobutyric acid + 2 H+ + NADH in the cytosol. Gamma glutamyl gamma aminobutyric acid dehydrogenase, no gene assigned.